phaeogem Ectocarpus sp2 MALE: anandamide biosynthesis I
Organism: Ectocarpus
5 reactions and 74 genes.

1. RXN-20502
   an N-arachidonoyl-phosphatidylethanolamine + H2O → anandamide + a phosphatidate + H+  (cytosol)
   Genes: (predicted_E_fasciculatus_M_contig297_9761_1_vs_Ecto-sp2_M_contig4598) or (predicted_P_lacustris_contig1023_305_1_vs_Ecto-sp2_M_contig4598) or (predicted_Ecto_sp8_S_contig3830_17608_1_vs_Ecto-sp2_M_contig4598) or (predicted_Ecto_sp9_F_contig6140_13828_1_vs_Ecto-sp2_M_contig4598) or (predicted_A_nodosum_M_contig1485_15_2_vs_Ecto-sp2_M_contig4598) or (predicted_L_digitata_M_contig9729_1_1_vs_Ecto-sp2_M_contig4598) or (predicted_Ecto_sp3_F_contig10669_636_1_vs_Ecto-sp2_M_contig4598) or (predicted_Ecto_sp1_M_contig183_4293_1_vs_Ecto-sp2_M_contig4598) or (predicted_E_siliculosus_1a_M_contig27_8200_1_vs_Ecto-sp2_M_contig4598) or (predicted_D_herbacea_M_contig38_9693_1_vs_Ecto-sp2_M_contig4598) or (predicted_S_firma_M_contig1222_1934_1_vs_Ecto-sp2_M_contig4598) or (predicted_UNPIN0005CG0570_vs_Ecto-sp2_M_contig4598) or (predicted_C_linearis_contig21_5345_1_vs_Ecto-sp2_M_contig4598) or (predicted_S_fusiforme_g9271_t2_vs_Ecto-sp2_M_contig4598) or (predicted_S_dermatodea_contig3926_10461_1_vs_Ecto-sp2_M_contig4598) or (predicted_SJ08019_vs_Ecto-sp2_M_contig4598) or (predicted_S_latissima_F_contig920_16979_1_vs_Ecto-sp2_M_contig4598) or (predicted_P_fluviatile_contig51_11520_1_vs_Ecto-sp2_M_contig4598) or (predicted_S_promiscuus_M_contig22_6344_1_vs_Ecto-sp2_M_contig4598) or (predicted_P_littoralis_Contig129_19_2_vs_Ecto-sp2_M_contig4598) or (predicted_F_mitchelliae_contig2124_5480_1_vs_Ecto-sp2_M_contig4598) or (predicted_C_okamuranus_04185_vs_Ecto-sp2_M_contig4598) or (predicted_E_crouaniorum_2c_M_contig3_9055_1_vs_Ecto-sp2_M_contig4598) or (predicted_Ec_08_003110_1_vs_Ecto-sp2_M_contig4598) or (predicted_F_serratus_M_contig1111_1054_1_vs_Ecto-sp2_M_contig4598) or (predicted_S_fusiforme_g9271_t1_vs_Ecto-sp2_M_contig4598) or (predicted_E_crouaniorum_2c_M_contig5_14065_1_vs_Ecto-sp2_M_contig4598) or (predicted_Ecto_sp6_S_contig65_15390_1_vs_Ecto-sp2_M_contig4598)

2. RXN-20514
   a 1-arachidonoyl-2-acyl-sn-glycerol 3-phosphate + H2O → a 1-arachidonoyl-2-acyl-sn-glycerol + phosphate  (cytosol)
   Genes: (Ecto_sp2_M_contig17_4308_1) or (Ecto_sp2_M_contig11502_1159_1) or (Ecto_sp2_M_contig6777_13746_1) or (Ecto_sp2_M_contig231_6452_1) or (Ecto_sp2_M_contig10941_739_1) or (Ecto_sp2_M_contig5643_12298_1)

3. diacylglycerol cholinephosphotransferase (RXN-20511)
   a 1-arachidonoyl-2-acyl-sn-glycerol + CDP-choline → a 1-arachidonoyl-2-acyl-sn-glycero-3-phosphocholine + CMP + H+  (cytosol)
   Genes: (Ecto_sp2_M_contig7001_14003_1) or (Ecto_sp2_M_contig347_8990_1) or (Ecto_sp2_M_contig453_10696_1)

4. RXN-20556
   sn-glycero-3-phospho-N-(arachidonoyl)ethanolamine + H2O → anandamide + sn-glycerol 3-phosphate + H+  (cytosol)
   Genes: (Ecto_sp2_M_contig1282_2065_1) or (Ecto_sp2_M_contig1403_2831_1) or (Ecto_sp2_M_contig139_2743_1) or (Ecto_sp2_M_contig14945_3333_1 and Ecto_sp2_M_contig3545_9128_1 and Ecto_sp2_M_contig903_16003_1 and Ecto_sp2_M_contig1417_2921_1 and Ecto_sp2_M_contig5431_12003_1 and Ecto_sp2_M_contig2537_7056_1 and Ecto_sp2_M_contig6784_13755_1 and Ecto_sp2_M_contig8333_15327_1 and Ecto_sp2_M_contig14117_2888_1 and Ecto_sp2_M_contig138_2675_1 and Ecto_sp2_M_contig2071_5711_1 and Ecto_sp2_M_contig2298_6416_1 and Ecto_sp2_M_contig1762_4596_1 and Ecto_sp2_M_contig5226_11717_1 and Ecto_sp2_M_contig952_16431_1 and Ecto_sp2_M_contig6645_13596_1 and Ecto_sp2_M_contig641_13288_1 and Ecto_sp2_M_contig11979_1508_1 and Ecto_sp2_M_contig762_14634_1 and Ecto_sp2_M_contig3892_9743_1 and Ecto_sp2_M_contig1417_2920_1 and Ecto_sp2_M_contig4180_10208_1 and Ecto_sp2_M_contig11_787_1 and Ecto_sp2_M_contig903_16004_1 and Ecto_sp2_M_contig3369_8826_1 and Ecto_sp2_M_contig18699_5011_1 and Ecto_sp2_M_contig17617_4594_1 and Ecto_sp2_M_contig191_5151_1 and Ecto_sp2_M_contig2071_5712_1 and Ecto_sp2_M_contig5685_12356_1)

5. RXN-20560
   an N-arachidonoyl-phosphatidylethanolamine + H2O → an N-arachidonoyl-1-lysophosphatidylethanolamine + a fatty acid + H+  (cytosol)
   Genes: (Ecto_sp2_M_contig5477_12068_1) or (Ecto_sp2_M_contig3658_9339_1) or (Ecto_sp2_M_contig7351_14365_1) or (Ecto_sp2_M_contig5893_12639_1)

Genes: predicted_E_fasciculatus_M_contig297_9761_1_vs_Ecto-sp2_M_contig4598, predicted_P_lacustris_contig1023_305_1_vs_Ecto-sp2_M_contig4598, predicted_Ecto_sp8_S_contig3830_17608_1_vs_Ecto-sp2_M_contig4598, predicted_Ecto_sp9_F_contig6140_13828_1_vs_Ecto-sp2_M_contig4598, predicted_A_nodosum_M_contig1485_15_2_vs_Ecto-sp2_M_contig4598, predicted_L_digitata_M_contig9729_1_1_vs_Ecto-sp2_M_contig4598, predicted_Ecto_sp3_F_contig10669_636_1_vs_Ecto-sp2_M_contig4598, predicted_Ecto_sp1_M_contig183_4293_1_vs_Ecto-sp2_M_contig4598, predicted_E_siliculosus_1a_M_contig27_8200_1_vs_Ecto-sp2_M_contig4598, predicted_D_herbacea_M_contig38_9693_1_vs_Ecto-sp2_M_contig4598, predicted_S_firma_M_contig1222_1934_1_vs_Ecto-sp2_M_contig4598, predicted_UNPIN0005CG0570_vs_Ecto-sp2_M_contig4598, predicted_C_linearis_contig21_5345_1_vs_Ecto-sp2_M_contig4598, predicted_S_fusiforme_g9271_t2_vs_Ecto-sp2_M_contig4598, predicted_S_dermatodea_contig3926_10461_1_vs_Ecto-sp2_M_contig4598, predicted_SJ08019_vs_Ecto-sp2_M_contig4598, predicted_S_latissima_F_contig920_16979_1_vs_Ecto-sp2_M_contig4598, predicted_P_fluviatile_contig51_11520_1_vs_Ecto-sp2_M_contig4598, predicted_S_promiscuus_M_contig22_6344_1_vs_Ecto-sp2_M_contig4598, predicted_P_littoralis_Contig129_19_2_vs_Ecto-sp2_M_contig4598, predicted_F_mitchelliae_contig2124_5480_1_vs_Ecto-sp2_M_contig4598, predicted_C_okamuranus_04185_vs_Ecto-sp2_M_contig4598, predicted_E_crouaniorum_2c_M_contig3_9055_1_vs_Ecto-sp2_M_contig4598, predicted_Ec_08_003110_1_vs_Ecto-sp2_M_contig4598, predicted_F_serratus_M_contig1111_1054_1_vs_Ecto-sp2_M_contig4598, predicted_S_fusiforme_g9271_t1_vs_Ecto-sp2_M_contig4598, predicted_E_crouaniorum_2c_M_contig5_14065_1_vs_Ecto-sp2_M_contig4598, predicted_Ecto_sp6_S_contig65_15390_1_vs_Ecto-sp2_M_contig4598, Ecto_sp2_M_contig7001_14003_1, Ecto_sp2_M_contig347_8990_1, Ecto_sp2_M_contig453_10696_1, Ecto_sp2_M_contig17_4308_1, Ecto_sp2_M_contig11502_1159_1, Ecto_sp2_M_contig6777_13746_1, Ecto_sp2_M_contig231_6452_1, Ecto_sp2_M_contig10941_739_1, Ecto_sp2_M_contig5643_12298_1, Ecto_sp2_M_contig1282_2065_1, Ecto_sp2_M_contig1403_2831_1, Ecto_sp2_M_contig139_2743_1, Ecto_sp2_M_contig14945_3333_1, Ecto_sp2_M_contig3545_9128_1, Ecto_sp2_M_contig903_16003_1, Ecto_sp2_M_contig1417_2921_1, Ecto_sp2_M_contig5431_12003_1, Ecto_sp2_M_contig2537_7056_1, Ecto_sp2_M_contig6784_13755_1, Ecto_sp2_M_contig8333_15327_1, Ecto_sp2_M_contig14117_2888_1, Ecto_sp2_M_contig138_2675_1, Ecto_sp2_M_contig2071_5711_1, Ecto_sp2_M_contig2298_6416_1, Ecto_sp2_M_contig1762_4596_1, Ecto_sp2_M_contig5226_11717_1, Ecto_sp2_M_contig952_16431_1, Ecto_sp2_M_contig6645_13596_1, Ecto_sp2_M_contig641_13288_1, Ecto_sp2_M_contig11979_1508_1, Ecto_sp2_M_contig762_14634_1, Ecto_sp2_M_contig3892_9743_1, Ecto_sp2_M_contig1417_2920_1, Ecto_sp2_M_contig4180_10208_1, Ecto_sp2_M_contig11_787_1, Ecto_sp2_M_contig903_16004_1, Ecto_sp2_M_contig3369_8826_1, Ecto_sp2_M_contig18699_5011_1, Ecto_sp2_M_contig17617_4594_1, Ecto_sp2_M_contig191_5151_1, Ecto_sp2_M_contig2071_5712_1, Ecto_sp2_M_contig5685_12356_1, Ecto_sp2_M_contig5477_12068_1, Ecto_sp2_M_contig3658_9339_1, Ecto_sp2_M_contig7351_14365_1, Ecto_sp2_M_contig5893_12639_1